Path2Models BMID000000140984: Inositol phosphate metabolism
Organism: Staphylococcus aureus (strain MW2)
5 reactions and 4 genes.
The model assigns no subsystems; reactions are grouped by the KEGG pathway of their KEGG reaction, so a group may be only a fragment of its pathway. Arrows are two-way because the pipeline did not curate directions.

reaction | equation | compartment | EC | gene rule | PMID
D-glyceraldehyde-3-phosphate aldose-ketose-isomerase | glycerone phosphate <=> D-glyceraldehyde 3-phosphate | intracellular | 5.3.1.1 | MW0736 | -
1D-myo-Inositol 3-phosphate phosphohydrolase | H2O + 1D-myo-inositol 3-phosphate(2-) <=> myo-inositol + phosphate | intracellular | 3.1.3.25 | MW0990 | -
1D-myo-Inositol 4-phosphate phosphohydrolase | H2O + 1D-myo-inositol 4-phosphate(2-) <=> myo-inositol + phosphate | intracellular | 3.1.3.25 | MW0990 | -
1D-myo-Inositol 1-phosphate phosphohydrolase | H2O + 1D-myo-inositol 1-phosphate(2-) <=> myo-inositol + phosphate | intracellular | 3.1.3.25 | MW0990 | -
1-Phosphatidyl-D-myo-inositol inositolphosphohydrolase | H2O + a 1-phosphatidyl-1D-myo-inositol <=> 1,2-diacyl-sn-glycerol + 1D-myo-inositol 1-phosphate(2-) | intracellular | 3.1.4.3, 4.6.1.13 | MW1940 or MW0070 | -

Genes: MW0736, MW0990, MW1940, MW0070